One subsystem of AGORA2 Staphylococcus aureus M1463, a genome-scale metabolic model of Staphylococcus aureus M1463, version 2.01: 3 reactions and 1 gene.

reaction | equation | compartment | EC | gene rule | PMID
Myo-Inositol 1-Phosphatase | Water + 1D-myo-inositol 1-phosphate(2-) => myo-inositol + hydrogenphosphate | cytosol | 3.1.3.25 | U9A_RS08270 | -
Myo-Inositol 3-Phosphatase | Water + 1D-myo-inositol 3-phosphate(2-) => myo-inositol + hydrogenphosphate | cytosol | 3.1.3.25 | U9A_RS08270 | -
Myo-Inositol 4-Phosphatase | Water + 1D-myo-inositol 4-phosphate(2-) => myo-inositol + hydrogenphosphate | cytosol | 3.1.3.25 | U9A_RS08270 | -

Subsystem: Inositol phosphate metabolism